A KEGG organism pathway
Organism: Acinetobacter baumannii AYE (Prokaryotes > Bacteria > other Gammaproteobacteria > Acinetobacter)
Projected from a reference pathway through KEGG orthologs, so not all of it need apply to this organism.

## Reaction sequence 1
1. UDP => dUDP. dUDP + Thioredoxin disulfide + H2O <=> Thioredoxin + UDP (R02018, EC 1.17.4.1). Catalysed by ribonucleoside-diphosphate reductase alpha chain: nrdA (ABAYE3065); ribonucleoside-diphosphate reductase beta chain: nrdB (ABAYE3067).
2. dUDP <=> dUTP. ATP + dUDP <=> ADP + dUTP (R02331, EC 2.7.4.6). Catalysed by nucleoside-diphosphate kinase: ndk (ABAYE3267).
3. dUTP => dUMP. dUTP + H2O <=> dUMP + Diphosphate (R02100, EC 3.6.1.23). Catalysed by dUTP diphosphatase: dut (ABAYE2929).
4. dUMP => dTMP. dUMP + 5,10-Methylenetetrahydrofolate <=> Dihydrofolate + dTMP (R02101, EC 2.1.1.45). Catalysed by thymidylate synthase: thyA (ABAYE3314).
5. dTMP => dTDP. ATP + dTMP <=> ADP + dTDP (R02094, EC 2.7.4.9). Catalysed by dTMP kinase: tmk (ABAYE0933).
6. dTDP <=> dTTP. ATP + dTDP <=> ADP + dTTP (R02093, EC 2.7.4.6). Catalysed by nucleoside-diphosphate kinase: ndk.

## Reaction sequence 2
1. UMP <=> UDP. ATP + UMP <=> ADP + UDP (R00158, EC 2.7.4.22). Catalysed by uridylate kinase: pyrH (ABAYE1577).
2. UDP <=> UTP. ATP + UDP <=> ADP + UTP (R00156, EC 2.7.4.6). Catalysed by nucleoside-diphosphate kinase: ndk.
3. UTP => CTP. ATP + UTP + Ammonia <=> ADP + Orthophosphate + CTP (R00571, EC 6.3.4.2). Catalysed by CTP synthase: pyrG (ABAYE1667). Alternatively: ATP + UTP + L-Glutamine + H2O <=> ADP + Orthophosphate + CTP + L-Glutamate (R00573, EC 6.3.4.2). Catalysed by CTP synthase: pyrG.
4. CTP <=> CDP. ATP + CDP <=> ADP + CTP (R00570, EC 2.7.4.6). Catalysed by nucleoside-diphosphate kinase: ndk.

## Reaction sequence 3
1. ADP => dADP. dADP + Thioredoxin disulfide + H2O <=> Thioredoxin + ADP (R02017, EC 1.17.4.1). Catalysed by ribonucleoside-diphosphate reductase alpha chain: nrdA; ribonucleoside-diphosphate reductase beta chain: nrdB.
2. dADP => dATP. ATP + dADP <=> ADP + dATP (R01137, EC 2.7.4.6). Catalysed by nucleoside-diphosphate kinase: ndk.
3. New starting compound: GDP => dGDP. dGDP + Thioredoxin disulfide + H2O <=> GDP + Thioredoxin (R02019, EC 1.17.4.1). Catalysed by ribonucleoside-diphosphate reductase alpha chain: nrdA; ribonucleoside-diphosphate reductase beta chain: nrdB.
4. dGDP => dGTP. ATP + dGDP <=> ADP + dGTP (R01857, EC 2.7.4.6). Catalysed by nucleoside-diphosphate kinase: ndk.
5. New starting compound: CDP => dCDP. dCDP + Thioredoxin disulfide + H2O <=> Thioredoxin + CDP (R02024, EC 1.17.4.1). Catalysed by ribonucleoside-diphosphate reductase alpha chain: nrdA; ribonucleoside-diphosphate reductase beta chain: nrdB.
6. dCDP <=> dCTP. ATP + dCDP <=> ADP + dCTP (R02326, EC 2.7.4.6). Catalysed by nucleoside-diphosphate kinase: ndk.
7. New starting compound: UDP => dUDP. Reaction R02018 (nrdA, nrdB), as in step 1 of reaction sequence 1.
8. dUDP <=> dUTP. Reaction R02331 (ndk), as in step 2 of reaction sequence 1.

## Reaction sequence 4
1. L-Glutamine => Carbamoyl phosphate. 2 ATP + L-Glutamine + HCO3- + H2O <=> 2 ADP + Orthophosphate + L-Glutamate + Carbamoyl phosphate (R00575, EC 6.3.5.5). Catalysed by carbamoyl-phosphate synthase large subunit: carB (ABAYE0800); carbamoyl-phosphate synthase small subunit: carA (ABAYE0801).
2. Carbamoyl phosphate => N-Carbamoyl-L-aspartate. Carbamoyl phosphate + L-Aspartate <=> Orthophosphate + N-Carbamoyl-L-aspartate (R01397, EC 2.1.3.2). Catalysed by aspartate carbamoyltransferase catalytic subunit: pyrB (ABAYE2578).
3. N-Carbamoyl-L-aspartate <=> (S)-Dihydroorotate. (S)-Dihydroorotate + H2O <=> N-Carbamoyl-L-aspartate (R01993, EC 3.5.2.3). Catalysed by dihydroorotase: pyrX (ABAYE2577), pyrC (ABAYE2646).
4. (S)-Dihydroorotate <=> Orotate. (S)-Dihydroorotate + Quinone <=> Orotate + Hydroquinone (R01868, EC 1.3.5.2). Catalysed by dihydroorotate dehydrogenase: pyrD (ABAYE1278).
5. Orotate + 5-Phospho-alpha-D-ribose 1-diphosphate <=> Orotidine 5'-phosphate. Orotidine 5'-phosphate + Diphosphate <=> Orotate + 5-Phospho-alpha-D-ribose 1-diphosphate (R01870, EC 2.4.2.10). Catalysed by orotate phosphoribosyltransferase: pyrE (ABAYE0144).
6. Orotidine 5'-phosphate => UMP. Orotidine 5'-phosphate <=> UMP + CO2 (R00965, EC 4.1.1.23). Catalysed by orotidine-5'-phosphate decarboxylase: pyrF (ABAYE2058).

## Further reactions
- Uracil => (Z)-3-Ureidoacrylate peracid. Uracil + Reduced FMN + Oxygen <=> (Z)-3-Ureidoacrylate peracid + FMN (R09936, EC 1.14.99.46). Catalysed by flavin reductase: ABAYE3078.
- 3-Oxopropanoate => 3-Hydroxypropanoate. 3-Hydroxypropanoate + NADP+ <=> 3-Oxopropanoate + NADPH + H+ (R09289, EC 1.1.1.-). Catalysed by 3-hydroxy acid dehydrogenase / malonic semialdehyde reductase: ABAYE0947.
- Uracil => UMP. UMP + Diphosphate <=> Uracil + 5-Phospho-alpha-D-ribose 1-diphosphate (R00966, EC 2.4.2.9). Catalysed by uracil phosphoribosyltransferase: upp (ABAYE3047).
- UMP => Uridine. UMP + H2O <=> Uridine + Orthophosphate (R00963, EC 3.1.3.5). Catalysed by 5'-nucleotidase: conserved hypothetical protein (ABAYE1886); 5'/3'-nucleotidase: surE (ABAYE1047).
- Uridine <=> Uracil. Uridine + Orthophosphate <=> Uracil + alpha-D-Ribose 1-phosphate (R01876, EC 2.4.2.2). Catalysed by purine/pyrimidine-nucleoside phosphorylase: ABAYE3451.
- dUMP => dUDP. ATP + dUMP <=> ADP + dUDP (R02098, EC 2.7.4.9). Catalysed by dTMP kinase: tmk.
- dUMP => Deoxyuridine. dUMP + H2O <=> Deoxyuridine + Orthophosphate (R02102, EC 3.1.3.5). Catalysed by 5'-nucleotidase: conserved hypothetical protein; 5'/3'-nucleotidase: surE.
- dTMP => Thymidine. dTMP + H2O <=> Thymidine + Orthophosphate (R01569, EC 3.1.3.5). Catalysed by 5'-nucleotidase: conserved hypothetical protein; 5'/3'-nucleotidase: surE.
- Thymidine <=> Thymine + 2-Deoxy-D-ribose 1-phosphate. Thymidine + Orthophosphate <=> Thymine + 2-Deoxy-D-ribose 1-phosphate (R01570, EC 2.4.2.2). Catalysed by purine/pyrimidine-nucleoside phosphorylase: ABAYE3451.
- dTTP => dTMP. dTTP + H2O <=> dTMP + Diphosphate (R11323, EC 3.6.1.9, 3.6.1.-). Catalysed by nucleoside triphosphate diphosphatase: ABAYE3179; nucleoside triphosphate pyrophosphatase: ABAYE0704.
- UTP => UMP. UTP + H2O <=> UMP + Diphosphate (R00662, EC 3.6.1.9, 3.6.1.-). Catalysed by nucleoside triphosphate diphosphatase: ABAYE3179; nucleoside triphosphate pyrophosphatase: ABAYE0704.
- CTP => CMP. CTP + H2O <=> CMP + Diphosphate (R00515, EC 3.6.1.9, 3.6.1.-). Catalysed by nucleoside triphosphate diphosphatase: ABAYE3179; nucleoside triphosphate pyrophosphatase: ABAYE0704.
- Cytosine <=> Cytidine. Cytidine + Orthophosphate <=> Cytosine + alpha-D-Ribose 1-phosphate (R02296, EC 2.4.2.2). Catalysed by purine/pyrimidine-nucleoside phosphorylase: ABAYE3451.
- CMP => Cytidine. CMP + H2O <=> Cytidine + Orthophosphate (R00511, EC 3.1.3.5). Catalysed by 5'-nucleotidase: conserved hypothetical protein; 5'/3'-nucleotidase: surE.
- CMP <=> CDP. ATP + CMP <=> ADP + CDP (R00512, EC 2.7.4.25). Catalysed by CMP/dCMP kinase: cmk (ABAYE2062).
- dCMP => Deoxycytidine. dCMP + H2O <=> Deoxycytidine + Orthophosphate (R01664, EC 3.1.3.5). Catalysed by 5'-nucleotidase: conserved hypothetical protein; 5'/3'-nucleotidase: surE.
- dCMP <=> dCDP. ATP + dCMP <=> ADP + dCDP (R01665, EC 2.7.4.25). Catalysed by CMP/dCMP kinase: cmk.
- 2'-Deoxy-5-hydroxymethylcytidine-5'-diphosphate => 2'-Deoxy-5-hydroxymethylcytidine-5'-triphosphate. 2'-Deoxy-5-hydroxymethylcytidine-5'-diphosphate + ATP <=> 2'-Deoxy-5-hydroxymethylcytidine-5'-triphosphate + ADP (R00139, EC 2.7.4.6). Catalysed by nucleoside-diphosphate kinase: ndk.
- dCTP => dUTP. dCTP + H2O <=> dUTP + Ammonia (R02325, EC 3.5.4.13). Catalysed by dCTP deaminase: dcd (ABAYE3025).
- 3'-UMP => Uridine. 3'-UMP + H2O <=> Uridine + Orthophosphate (R01877, EC 3.1.3.6). Catalysed by 5'/3'-nucleotidase: surE.
- 3'-CMP => Cytidine. 3'-CMP + H2O <=> Cytidine + Orthophosphate (R02370, EC 3.1.3.6). Catalysed by 5'/3'-nucleotidase: surE.

The pathway described above: Pyrimidine metabolism - Acinetobacter baumannii AYE
KEGG pathway aby00240
Class: Metabolism > Nucleotide metabolism

## Modules complete in this genome
- Pyrimidine ribonucleotide biosynthesis, UMP => UDP/UTP,CDP/CTP (M00052)
- Deoxyribonucleotide biosynthesis, ADP/GDP/CDP/UDP => dATP/dGTP/dCTP/dUTP (M00053)
- Pyrimidine deoxyribonucleotide biosynthesis, UDP => dTTP (M00938)
